Drug metabolism - cytochrome P450 in Mycoplasmoides pneumoniae 85138
Subsystem of 1263760.3 (emmamglass/PATHGENN), a genome-scale metabolic model of Mycoplasmoides pneumoniae 85138. It holds 3 reactions and 1 gene.
The model file names no subsystems; reactions are grouped by the subsystem or pathway that their identifiers have in BiGG, VMH, KEGG or MetaCyc, so a group may be only a fragment of its pathway.
Gene identifiers with a prefix, such as phb:HYN04_09505, appear to be sequence matches in KEGG and can belong to other species.

1. 2-phenyl-1,3-propanediol monocarbamate:NAD+ oxidoreductase (rxn11834_c), EC 1.1.1.1
   2-Phenyl-1,3-propanediol monocarbamate + NAD <-> 3-Carbamoyl-2-phenylpropionaldehyde + NADH + H+  (cytosol)
   Genes: phb:HYN04_09505

2. 4-hydroxy-5-phenyltetrahydro-1,3-oxazin-2-one:NAD+ oxidoreductase (rxn11838_c), EC 1.1.1.1
   4-Hydroxy-5-phenyltetrahydro-1,3-oxazin-2-one + NAD -> 5-Phenyl-1,3-oxazinane-2,4-dione + NADH + H+  (cytosol)
   Genes: phb:HYN04_09505

3. alcophosphamide:NAD+ oxidoreductase (rxn11809_c), EC 1.1.1.1
   Aldophosphamide + NADH + H+ <-> Alcophosphamide + NAD  (cytosol)
   Genes: phb:HYN04_09505